1288121.0 (lanl/friendlyNets): Reactions with no subsystem (part 2 of 2)
Organism: Alistipes senegalensis
194 reactions and 179 genes.

98. 13-methyl-trans-tetra-dec-2-enoyl-ACP:NAD+ oxidoreductase (A-specific) (rxn05443_c0), EC 1.3.1.0
   13-methyl-trans-tetra-dec-2-enoyl-ACP + NADH + H+ → 13-methyl-tetra-decanoyl-ACP + NAD  (cytosol)
   Genes: UEA86508.1

99. 10-methyl-trans-undec-2-enoyl-ACP:NAD+ oxidoreductase (A-specific) (rxn05448_c0), EC 1.3.1.0
   10-methyl-trans-undec-2-enoyl-ACP + NADH + H+ → 10-methyl-undecanoyl-ACP + NAD  (cytosol)
   Genes: UEA86508.1

100. 6-methyl-trans-hept-2-enoyl-ACP:NAD+ oxidoreductase (A-specific) (rxn05446_c0), EC 1.3.1.0
   6-methyl-trans-hept-2-enoyl-ACP + NADH + H+ → 6-methyl-heptanoyl-ACP + NAD  (cytosol)
   Genes: UEA86508.1

101. 11-methyl-3-hydroxy-dodecanoyl-ACP hydro-lyase (rxn05398_c0), EC 4.2.1.0
   11-methyl-3-hydroxy-dodecanoyl-ACP ⇌ 11-methyl-trans-dodec-2-enoyl-ACP + H2O  (cytosol)
   Genes: UEA88001.1

102. 11-methyl-trans-dodec-2-enoyl-ACP:NAD+ oxidoreductase (A-specific) (rxn05442_c0), EC 1.3.1.0
   NADH + H+ + 11-methyl-trans-dodec-2-enoyl-ACP → 11-methyl-dodecanoyl-ACP + NAD  (cytosol)
   Genes: UEA86508.1

103. guanylate kinase (GMP:dATP) (rxn09562_c0)
   H+ + dATP + GMP ⇌ GDP + dADP  (cytosol)
   Genes: UEA87181.1

104. RNA transcription (rxn13784_c0)
   → RNA transcription  (cytosol)
   Genes: (UEA86459.1 or UEA86458.1) and UEA88748.1 and UEA88787.1 and UEA88291.1 and UEA86113.1 and (UEA86459.1 or UEA86458.1) and UEA88004.1

105. 3-hydroxyacyl-[acyl-carrier-protein] dehydratase (n-C12:1) (rxn07976_c0), EC 4.2.1.61
   (R)-3-hydroxy-cis-dodec-5-enoyl-[acyl-carrier protein] ⇌ trans-3-cis-5-dodecenoyl-[acyl-carrier protein] + H2O  (cytosol)
   Genes: UEA88001.1

106. CDP-diacylglycerol synthetase (n-C12:0) (rxn08306_c0), EC 2.7.7.41
   1,2-didodecanoyl-sn-glycerol 3-phosphate + CTP → CDP-1,2-didodecanoylglycerol + PPi + H+  (cytosol)
   Genes: UEA86748.1

107. 14-methyl-3-hydroxy-hexa-decanoyl-ACP hydro-lyase (rxn05381_c0), EC 4.2.1.0
   14-methyl-3-hydroxy-hexa-decanoyl-ACP ⇌ 14-methyl-trans-hexa-dec-2-enoyl-ACP + H2O  (cytosol)
   Genes: UEA88001.1

108. 14-methyl-trans-hexa-dec-2-enoyl-ACP:NAD+ oxidoreductase (A-specific) (rxn05438_c0), EC 1.3.1.0
   NADH + H+ + 14-methyl-trans-hexa-dec-2-enoyl-ACP → 14-methyl-hexa-decanoyl-ACP + NAD  (cytosol)
   Genes: UEA86508.1

109. aldehyde dehydrogenase (aminoacetaldehyde, NAD) (rxn05735_c0)
   Aminoacetaldehyde + H2O + NAD → NADH + Glycine + 2 H+  (cytosol)
   Genes: UEA86995.1

110. aminopeptidase (rxn12643_c0), EC 3.4.13.18
   Ala-Leu + H2O → L-Leucine + L-Alanine  (cytosol)
   Genes: UEA86107.1

111. UDP-N-acetylmuramoyl-L-alanyl-D-gamma-glutamyl-meso-2,6-diaminopimelate-D-alanine L,D-carboxypeptidase (rxn09359_c0)
   UDP-N-acetylmuramoyl-L-alanyl-D-gamma-glutamyl-meso-2,6-diaminopimelate-D-alanine + H2O ⇌ D-Alanine + UDP-N-acetylmuramoyl-L-alanyl-D-gamma-glutamyl-meso-2-6-diaminopimelate  (cytosol)
   Genes: UEA88715.1

112. 15-methyl-3-hydroxy-hexa-decanoyl-ACP hydro-lyase (rxn05406_c0), EC 4.2.1.0
   15-methyl-3-hydroxy-hexa-decanoyl-ACP ⇌ H2O + 15-methyl-trans-hexa-dec-2-enoyl-ACP  (cytosol)
   Genes: UEA88001.1

113. 15-methyl-trans-hexa-dec-2-enoyl-ACP:NAD+ oxidoreductase (A-specific) (rxn05444_c0), EC 1.3.1.0
   15-methyl-trans-hexa-dec-2-enoyl-ACP + NADH + H+ → 15-methyl-hexa-decanoyl-ACP + NAD  (cytosol)
   Genes: UEA86508.1

114. myristoyl-lipoteichoic acid synthesis (n=24), linked, glucose substituted (rxn10299_c0), EC 2.4.1.52
   Myristoyllipoteichoic acid (n=24), linked, unsubstituted + 24 UDP-glucose ⇌ Myristoyllipoteichoic acid (n=24), linked, glucose substituted + 24 UDP  (cytosol)
   Genes: UEA88807.1

115. FACOAL170(anteiso) (rxn05251_c0), EC 6.2.1.3
   fa12 + ATP + CoA → fa12coa + PPi + AMP  (cytosol)
   Genes: UEA87361.1 or UEA86964.1 or UEA88189.1

116. Protein biosynthesis (rxn13782_c0)
   → Protein biosynthesis  (cytosol)
   Genes: UEA86454.1 or UEA86457.1 or (UEA87389.1 and UEA86124.1 and UEA85859.1 and UEA88539.1 and UEA88184.1 and UEA86456.1 and UEA86089.1 and UEA88080.1 and UEA86104.1 and UEA86102.1 and UEA87547.1 and UEA86725.1 and UEA86099.1 and UEA88011.1 and UEA88557.1 and UEA86110.1 and UEA87548.1 and UEA88192.1 and UEA86093.1 and UEA88401.1 and UEA88010.1 and UEA86090.1 and UEA86085.1 and UEA87549.1 and UEA86086.1 and UEA86735.1 and UEA88566.1 and UEA87144.1 and UEA86096.1 and UEA88809.1 and UEA88540.1 and UEA86744.1 and UEA86088.1 and UEA86098.1 and UEA86731.1 and UEA86105.1 and UEA86051.1 and UEA86087.1 and UEA86079.1 and UEA86371.1 and UEA87540.1 and UEA86092.1 and UEA88849.1 and UEA88528.1 and UEA86095.1 and UEA88100.1 and UEA86455.1 and UEA86101.1 and UEA86689.1 and UEA86100.1 and UEA88538.1 and UEA86109.1 and UEA86083.1 and UEA87367.1 and UEA88686.1 and UEA86103.1 and UEA86114.1 and UEA86112.1 and UEA86985.1 and UEA86447.1 and UEA88830.1 and UEA86082.1 and UEA85852.1 and UEA86111.1 and UEA86091.1 and UEA88175.1 and UEA86094.1 and UEA88079.1 and UEA86097.1) or UEA88312.1 or UEA85819.1

117. dTDP-6-deoxy-L-mannose:NADP+ 4-oxidoreductase (rxn03269_c0), EC 1.1.1.133
   GDP-L-rhamnose + NADP ⇌ GDP-4-oxo-L-rhamnose + NADPH + H+  (cytosol)
   Genes: UEA88648.1 or UEA87482.1

118. aldehyde dehydrogenase (glyoxylate, NAD) (rxn05734_c0)
   Glyoxalate + H2O + NAD ⇌ Oxalate + NADH + 2 H+  (cytosol)
   Genes: UEA86995.1

119. CDP-diacylglycerol synthetase (n-C16:1) (rxn08310_c0), EC 2.7.7.41
   1,2-dihexadec-9-enoyl-sn-glycerol 3-phosphate + CTP → PPi + H+ + CDP-1,2-dihexadec-9-enoylglycerol  (cytosol)
   Genes: UEA86748.1

120. anteisopentadecanoyl-phosphatidate cytidylyltransferase (rxn10224_c0), EC 2.7.7.41
   1,2-dianteisopentadecanoyl-sn-glycerol 3-phosphate + CTP → PPi + H+ + CDP-1,2-dianteisopentadecanoylglycerol  (cytosol)
   Genes: UEA86748.1

121. Adenosine 3',5'-bisphosphate 3'-phosphohydrolase (rxn00137_c0), EC 3.1.3.7
   Adenosine 3-5-bisphosphate + H2O → Phosphate + AMP  (cytosol)
   Genes: UEA88786.1

122. Poly(glycerol-phosphate) alpha-glucosyltransferase (rxn10193_c0), EC 2.4.1.52
   Prenol-45n teichoic acid + 45 UDP-glucose ⇌ Prenol-45n teichoic acid-glucose substituted + 45 UDP  (cytosol)
   Genes: UEA88807.1

123. fatty-acid--CoA ligase (hexadecenoate), peroxisomal (rxn09450_c0)
   ATP + CoA + hexadecenoate → Hexadecenoyl-CoA + PPi + AMP  (cytosol)
   Genes: UEA87361.1 or UEA86964.1 or UEA88189.1

124. 1-Deoxy-D-xylulose kinase (rxn08380_c0), EC 2.7.1.-
   1-Deoxy-D-xylulose + ATP → ADP + H+ + 1-deoxy-D-xylulose5-phosphate  (cytosol)
   Genes: UEA87993.1

125. 1-octadec-7-enoyl-sn-glycerol 3-phosphate O-acyltransferase (n-C18:1) (rxn08089_c0), EC 2.3.1.51
   Octadecenoyl-ACP + 1-octadec-11-enoyl-sn-glycerol 3-phosphate + H+ → 1,2-dioctadec-11-enoyl-sn-glycerol 3-phosphate + ACP  (cytosol)
   Genes: UEA87685.1

126. CDP-diacylglycerol synthetase (n-C18:1) (rxn08312_c0), EC 2.7.7.41
   CTP + 1,2-dioctadec-11-enoyl-sn-glycerol 3-phosphate → CDP-1,2-dioctadec-11-enoylglycerol + PPi + H+  (cytosol)
   Genes: UEA86748.1

127. anteisoheptadecanoyl-phosphatidate cytidylyltransferase (rxn10221_c0), EC 2.7.7.41
   1,2-dianteisoheptadecanoyl-sn-glycerol 3-phosphate + CTP → PPi + H+ + CDP-1,2-dianteisoheptadecanoylglycerol  (cytosol)
   Genes: UEA86748.1

128. 3-hydroxyacyl-[acyl-carrier-protein] dehydratase (n-C18:0) (rxn07979_c0), EC 4.2.1.61
   R-3-Hydroxyoctadecanoyl-acyl-carrierprotein- ⇌ trans-octadec-2-enoyl-[acyl-carrier protein] + H2O  (cytosol)
   Genes: UEA88001.1

129. enoyl-[acyl-carrier-protein] reductase (NADH) (n-C18:0) (rxn08396_c0), EC 1.3.1.9
   NADH + H+ + trans-octadec-2-enoyl-[acyl-carrier protein] ⇌ Octadecanoyl-ACP + NAD  (cytosol)
   Genes: UEA86508.1

130. 10-methyl-3-hydroxy-dodecanoyl-ACP hydro-lyase (rxn05373_c0), EC 4.2.1.0
   10-methyl-3-hydroxy-dodecanoyl-ACP ⇌ 10-methyl-trans-dodec-2-enoyl-ACP + H2O  (cytosol)
   Genes: UEA88001.1

131. 10-methyl-trans-dodec-2-enoyl-ACP:NAD+ oxidoreductase (A-specific) (rxn05436_c0), EC 1.3.1.0
   NADH + H+ + 10-methyl-trans-dodec-2-enoyl-ACP → 10-methyl-dodecanoyl-ACP + NAD  (cytosol)
   Genes: UEA86508.1

132. 3-Oxooctodecanoyl-ACP:malonyl-[acyl-carrier-protein] C-acyltransferase (decarboxylating) (rxn05460_c0), EC 2.3.1.0
   hexadecanoyl-acp + Malonyl-acyl-carrierprotein- → CO2 + ACP + 3-Oxooctodecanoyl-ACP  (cytosol)
   Genes: UEA88115.1

133. 3-Hydroxyoctodecanoyl-ACP:NADP+ oxidoreductase (rxn05461_c0), EC 1.1.1.0
   3-Oxooctodecanoyl-ACP + NADPH + H+ ⇌ 3-Hydroxyoctodecanoyl-ACP + NADP  (cytosol)
   Genes: UEA87415.1 or UEA88391.1 or UEA86771.1

134. trans-Octodec-2-enoyl-ACP hydro-lyase (rxn05462_c0), EC 4.2.1.0
   3-Hydroxyoctodecanoyl-ACP ⇌ trans-Octodec-2-enoyl-ACP + H2O  (cytosol)
   Genes: UEA88001.1

135. isopentadecanoyl-lipoteichoic acid synthesis (n=24), linked, N-acetylglucosamine substituted (rxn10313_c0), EC 2.7.8.-
   Isopentadecanoyllipoteichoic acid (n=24), linked, unsubstituted + 24 UDP-N-acetylglucosamine ⇌ Isopentadecanoyllipoteichoic acid (n=24), linked, N-acetyl-D-glucosamine + 24 UDP  (cytosol)
   Genes: UEA88653.1 or UEA87265.1 or UEA88756.1

136. FACOAL140(ISO) (rxn05247_c0), EC 6.2.1.3
   fa1 + ATP + CoA → fa1coa + PPi + AMP  (cytosol)
   Genes: UEA87361.1 or UEA86964.1 or UEA88189.1

137. isotetradecanoyl-lipoteichoic acid synthesis (n=24), linked, glucose substituted (rxn10303_c0), EC 2.4.1.52
   Isotetradecanoyllipoteichoic acid (n=24), linked, unsubstituted + 24 UDP-glucose ⇌ Isotetradecanoyllipoteichoic acid (n=24), linked, glucose substituted + 24 UDP  (cytosol)
   Genes: UEA88807.1

138. CDP-diacylglycerol synthetase (n-C16:0) (rxn08309_c0), EC 2.7.7.41
   1,2-dihexadecanoyl-sn-glycerol 3-phosphate + CTP → CDP-1,2-dihexadecanoylglycerol + PPi + H+  (cytosol)
   Genes: UEA86748.1

139. 9-methyl-trans-dec-2-enoyl-ACP:NAD+ oxidoreductase (A-specific) (rxn05441_c0), EC 1.3.1.0
   9-methyl-trans-dec-2-enoyl-ACP + NADH + H+ → 9-methyl-decanoyl-ACP + NAD  (cytosol)
   Genes: UEA86508.1

140. 4-methyl-trans-pent-2-enoyl-ACP:NAD+ oxidoreductase (A-specific) (rxn05445_c0), EC 1.3.1.0
   4-methyl-trans-pent-2-enoyl-ACP + NADH + H+ → 4-methyl-pentanoyl-ACP + NAD  (cytosol)
   Genes: UEA86508.1

141. 12-methyl-trans-tridec-2-enoyl-ACP:NAD+ oxidoreductase (A-specific) (rxn05449_c0), EC 1.3.1.0
   12-methyl-trans-tridec-2-enoyl-ACP + NADH + H+ → 12-methyl-tridecanoyl-ACP + NAD  (cytosol)
   Genes: UEA86508.1

142. Glycerone phosphate phosphohydrolase (alkaline optimum) (rxn00743_c0), EC 3.1.3.1, 3.1.3.2
   H2O + Glycerone-phosphate → Glycerone + Phosphate  (cytosol)
   Genes: UEA85847.1

143. FACOAL170(ISO) (rxn05252_c0), EC 6.2.1.3
   fa11 + ATP + CoA → fa11coa + PPi + AMP  (cytosol)
   Genes: UEA87361.1 or UEA86964.1 or UEA88189.1

144. 4-methyl-3-hydroxy-hexanoyl-ACP hydro-lyase (rxn05361_c0), EC 4.2.1.0
   4-methyl-3-hydroxy-hexanoyl-ACP ⇌ 4-methyl-trans-hex-2-enoyl-ACP + H2O  (cytosol)
   Genes: UEA88001.1

145. 4-methyl-trans-hex-2-enoyl-ACP:NAD+ oxidoreductase (A-specific) (rxn05433_c0), EC 1.3.1.0
   NADH + H+ + 4-methyl-trans-hex-2-enoyl-ACP → 4-methyl-hexanoyl-ACP + NAD  (cytosol)
   Genes: UEA86508.1

146. isohexadecanoyl-lipoteichoic acid synthesis (n=24), linked, glucose substituted (rxn10306_c0), EC 2.4.1.52
   Isohexadecanoyllipoteichoic acid (n=24), linked, unsubstituted + 24 UDP-glucose ⇌ Isohexadecanoyllipoteichoic acid (n=24), linked, glucose substituted + 24 UDP  (cytosol)
   Genes: UEA88807.1

147. stearoyl-lipoteichoic acid synthesis (n=24), linked, N-acetylglucosamine substituted (rxn10309_c0), EC 2.7.8.-
   Stearoyllipoteichoic acid (n=24), linked, unsubstituted + 24 UDP-N-acetylglucosamine ⇌ Stearoyllipoteichoic acid (n=24), linked, N-acetyl-D-glucosamine + 24 UDP  (cytosol)
   Genes: UEA88653.1 or UEA87265.1 or UEA88756.1

148. FACOAL150(ISO) (rxn05249_c0), EC 6.2.1.3
   fa3 + ATP + CoA → fa3coa + PPi + AMP  (cytosol)
   Genes: UEA87361.1 or UEA86964.1 or UEA88189.1

149. isopentadecanoyl-phosphatidate cytidylyltransferase (rxn10223_c0), EC 2.7.7.41
   1,2-diisopentadecanoyl-sn-glycerol 3-phosphate + CTP → PPi + H+ + CDP-1,2-diisopentadecanoylglycerol  (cytosol)
   Genes: UEA86748.1

150. Dihydrolipoamide:NAD+ oxidoreductase (rxn01241_c0), EC 1.8.1.4
   Dihydrolipoamide + NAD ⇌ Lipoamide + NADH + H+  (cytosol)
   Genes: UEA87171.1

151. isohexadecanoyl-lipoteichoic acid synthesis (n=24), linked, N-acetylglucosamine substituted (rxn10315_c0), EC 2.7.8.-
   24 UDP-N-acetylglucosamine + Isohexadecanoyllipoteichoic acid (n=24), linked, unsubstituted ⇌ Isohexadecanoyllipoteichoic acid (n=24), linked, N-acetyl-D-glucosamine + 24 UDP  (cytosol)
   Genes: UEA88653.1 or UEA87265.1 or UEA88756.1

152. 8-methyl-trans-non-2-enoyl-ACP:NAD+ oxidoreductase (A-specific) (rxn05447_c0), EC 1.3.1.0
   8-methyl-trans-non-2-enoyl-ACP + NADH + H+ → 8-methyl-nonanoyl-ACP + NAD  (cytosol)
   Genes: UEA86508.1

153. 3-hydroxyacyl-[acyl-carrier-protein] dehydratase (n-C14:1) (rxn07977_c0), EC 4.2.1.61
   (R)-3-hydroxy-cis-myristol-7-eoyl-[acyl-carrier protein] ⇌ trans-3-cis-7-myristoleoyl-[acyl-carrier protein] + H2O  (cytosol)
   Genes: UEA88001.1

154. hydrogen peroxide reductase (thioredoxin) (rxn09296_c0), EC 1.11.1.-
   H2O2 + trdrd → 2 H2O + trdox  (cytosol)
   Genes: UEA87156.1

155. stearoyl-lipoteichoic acid synthesis (n=24), linked, glucose substituted (rxn10300_c0), EC 2.4.1.52
   24 UDP-glucose + Stearoyllipoteichoic acid (n=24), linked, unsubstituted ⇌ Stearoyllipoteichoic acid (n=24), linked, glucose substituted + 24 UDP  (cytosol)
   Genes: UEA88807.1

156. myristoyl-lipoteichoic acid synthesis (n=24), linked, N-acetylglucosamine substituted (rxn10308_c0), EC 2.7.8.-
   24 UDP-N-acetylglucosamine + Myristoyllipoteichoic acid (n=24), linked, unsubstituted ⇌ Myristoyllipoteichoic acid (n=24), linked, N-acetyl-D-glucosamine + 24 UDP  (cytosol)
   Genes: UEA88653.1 or UEA87265.1 or UEA88756.1

157. protein-dithiol:NADP+ oxidoreductase (rxn06526_c0), EC 1.8.1.8
   Protein dithiol + NADP ⇌ Protein disulfide + NADPH + H+  (cytosol)
   Genes: UEA86528.1

158. Cystathionine L-homocysteine-lyase (deaminating) (rxn00950_c0), EC 4.4.1.8
   Cystathionine + H2O → NH3 + Pyruvate + Homocysteine  (cytosol)
   Genes: UEA88760.1

159. UTP:pyruvate 2-O-phosphotransferase (rxn00460_c0), EC 2.7.1.40
   UTP + Pyruvate → UDP + Phosphoenolpyruvate + H+  (cytosol)
   Genes: UEA88037.1

160. pyruvate ferredoxin oxidoreductase (rxn05938_c0), EC 1.2.7.1
   Reducedferredoxin + CO2 + Acetyl-CoA + H+ ⇌ Oxidizedferredoxin + CoA + Pyruvate  (cytosol)
   Genes: UEA88083.1

161. CTP:pyruvate 2-O-phosphotransferase (rxn00411_c0), EC 2.7.1.40
   Pyruvate + CTP → Phosphoenolpyruvate + H+ + CDP  (cytosol)
   Genes: UEA88037.1

162. 2-Acetolactate pyruvate-lyase (carboxylating) (rxn02185_c0), EC 2.2.1.6
   Pyruvate + 2-Hydroxyethyl-ThPP → TPP + ALCTT  (cytosol)

163. (S)-2-Aceto-2-hydroxybutanoate pyruvate-lyase (carboxylating) (rxn03194_c0), EC 2.2.1.6
   2-Oxobutyrate + 2-Hydroxyethyl-ThPP ⇌ TPP + 2-Aceto-2-hydroxybutanoate  (cytosol)
   Genes: UEA86896.1 and UEA86897.1

164. 3-(indol-3-yl)pyruvate:ferredoxin oxidoreductase (decarboxylating,CoA-indole-acetylating) (rxn07193_c0), EC 1.2.7.8
   Indolepyruvate + CoA + Oxidizedferredoxin ⇌ S-2-(Indol-3-yl)acetyl-CoA + CO2 + Reducedferredoxin  (cytosol)
   Genes: UEA88341.1 or UEA88342.1

165. isoheptadecanoyl-phosphatidate cytidylyltransferase (rxn10220_c0), EC 2.7.7.41
   1,2-diisoheptadecanoyl-sn-glycerol 3-phosphate + CTP → PPi + H+ + CDP-1,2-diisoheptadecanoylglycerol  (cytosol)
   Genes: UEA86748.1

166. isotetradecanoyl-lipoteichoic acid synthesis (n=24), linked, N-acetylglucosamine substituted (rxn10312_c0), EC 2.7.8.-
   24 UDP-N-acetylglucosamine + Isotetradecanoyllipoteichoic acid (n=24), linked, unsubstituted ⇌ Isotetradecanoyllipoteichoic acid (n=24), linked, N-acetyl-D-glucosamine + 24 UDP  (cytosol)
   Genes: UEA88653.1 or UEA87265.1 or UEA88756.1

167. fatty-acid--CoA ligase (octadecenoate) (rxn09448_c0)
   octadecenoate + ATP + CoA → Octadecenoyl-CoA + PPi + AMP  (cytosol)
   Genes: UEA87361.1 or UEA86964.1 or UEA88189.1

168. Nucleoside triphosphate pyrophosphorylase (dttp) (rxn09014_c0), EC 3.6.1.-
   H2O + TTP → PPi + 2 H+ + dTMP  (cytosol)
   Genes: UEA87370.1

169. 4-(phosphonooxy)threonine:NAD oxidoreductase (rxn11663_c0), EC 1.1.1.262
   NAD + 4-(Phosphonooxy)-threonine → NADH + CO2 + 3-Amino-2-oxopropyl phosphate  (cytosol)
   Genes: UEA88556.1

170. rxn42230_c0, EC 2.5.1.17
   Reduced-Flavoproteins + 2 Cbi(II) + 2 ATP ⇌ Oxidized-Flavoproteins + 3 H+ + 2 Triphosphate + 2 Adenosyl cobinamide  (cytosol)
   Genes: UEA87076.1

171. adenylate kinase (Inorganic triphosphate) (rxn10052_c0)
   AMP + Triphosphate ⇌ ADP + PPi  (cytosol)
   Genes: UEA88535.1

172. rxn04132 (rxn04132_c0)
   5-Hydroxyisourate + H2O → CO2 + H+ + (R)-Allantoin  (cytosol)

173. rxn04133 (rxn04133_c0)
   H2O + 5-Hydroxyisourate → Allantoin + CO2 + H+  (cytosol)

174. RXN-13329 (rxn23589_c0)
   NH3 + Glyoxalate → Iminoglycine + H2O  (cytosol)

175. rxn12008 (rxn12008_c0), EC 2.5.1.-
   all-trans-Heptaprenyl diphosphate + Isopentenyldiphosphate → PPi + H+ + Farnesylfarnesylgeraniol  (cytosol)

176. O-Succinylbenzoyl-CoA 1,4-dihydroxy-2-naphthoate-lyase (rxn02898_c0), EC 4.1.3.36
   Succinylbenzoyl-CoA → CoA + 1-4-Dihydroxy-2-naphthoate  (cytosol)

177. LPS heptose kinase I (LPS core synthesis) (rxn08708_c0)
   heptosyl-heptosyl-kdo2-lipidA + ATP → phospho-heptosyl-heptosyl-kdo2-lipidA + ADP + 4 H+  (cytosol)

178. heptosyltransferase III (LPS core synthesis) (rxn08712_c0)
   ADP-L-glycero-D-manno-heptose + phospho-heptosyl-heptosyl-kdo2-lipidA → ADP + heptosyl-phospho-heptosyl-heptosyl-kdo2-lipidA  (cytosol)

179. LPS heptose kinase II (LPS core synthesis) (rxn08709_c0)
   heptosyl-phospho-heptosyl-heptosyl-kdo2-lipidA + ATP → phospho-heptosyl-phospho-heptosyl-heptosyl-kdo2-lipidA + ADP + H+  (cytosol)

180. 3-deoxy-D-manno-octulosonic acid transferase III (LPS core biosynthesis) (rxn08954_c0)
   CMP-KDO + phospho-heptosyl-phospho-heptosyl-heptosyl-kdo2-lipidA → CMP + H+ + kdo-phospho-heptosyl-phospho-heptosyl-heptosyl-kdo2-lipidA  (cytosol)

181. rhamnosyltransferase I (LPS core biosynthesis) (rxn09225_c0)
   kdo-phospho-heptosyl-phospho-heptosyl-heptosyl-kdo2-lipidA + 4 H+ + dTDP-rhamnose → inner core oligosaccharide lipid A + dTDP  (cytosol)

182. glucosyltransferase I (LPS core synthesis) (rxn08618_c0)
   UDP-glucose + inner core oligosaccharide lipid A → UDP + 4 H+ + glucosyl-inner core oligosaccharide lipid A  (cytosol)

183. galactosyltransferase I (LPS core synthesis) (rxn08583_c0)
   glucosyl-inner core oligosaccharide lipid A + UDP-glucose → galactosyl-glucosyl-inner core oligosaccharide lipid A + UDP  (cytosol)

184. glucosyltransferase II (LPS core synthesis) (rxn08619_c0)
   UDP-glucose + galactosyl-glucosyl-inner core oligosaccharide lipid A → UDP + glucosyl-galactosyl-glucosyl-inner core oligosaccharide lipid A  (cytosol)

185. glucosyltransferase III (LPS core synthesis) (rxn08620_c0)
   glucosyl-galactosyl-glucosyl-inner core oligosaccharide lipid A + UDP-glucose → UDP + glucosyl-glucosyl-galactosyl-glucosyl-inner core oligosaccharide lipid A  (cytosol)

186. heptosyltransferase IV (LPS core synthesis) (rxn08713_c0)
   glucosyl-glucosyl-galactosyl-glucosyl-inner core oligosaccharide lipid A + ADP-L-glycero-D-manno-heptose → ADP + core oligosaccharide lipid A  (cytosol)

187. Biotin synthase (rxn12868_c0)
   Dethiobiotin + H2O + ATP + 2 NAD + H2S → 2 NADH + PPi + AMP + 3 H+ + BIOT  (cytosol)

188. fumarate reductase (rxn08528_c0), EC 1.3.99.1
   Fumarate + 2-Demethylmenaquinol 8 → Succinate + 2-Demethylmenaquinone 8  (cytosol)

189. diacylglycerol kinase (n-C18:0) (rxn08299_c0), EC 2.7.1.107
   1,2-Diacyl-sn-glycerol dioctadecanoyl + ATP → ADP + 1,2-dioctadecanoyl-sn-glycerol 3-phosphate  (cytosol)

190. CDP-diacylglycerol synthetase (n-C18:0) (rxn08311_c0), EC 2.7.7.41
   1,2-dioctadecanoyl-sn-glycerol 3-phosphate + CTP → CDP-1,2-dioctadecanoylglycerol + PPi + H+  (cytosol)
   Genes: UEA86748.1

191. riboflavin synthase alpha chain (rxn11279_c0)
   5-Amino-6--5-phosphoribitylaminouracil + 4--1-D-Ribitylamino-5-aminouracil → Phosphate + 2 6-7-Dimethyl-8--1-D-ribityllumazine  (cytosol)

192. 3-oxoacyl-[acyl-carrier-protein] reductase (rxn12941_c0)
   NADPH + H+ + 3-oxodecanoyl-acp → NADP + 3-hydroxydecanoyl-acp  (cytosol)

193. 3-hydroxyacyl-[acyl-carrier-protein] dehydrase (rxn12930_c0)
   3-hydroxydecanoyl-acp → H2O + (2E)-Decenoyl-[acp]  (cytosol)

194. uridine phosphorylase (rxn11285_c0)
   Phosphate + Deoxyuridine → Uracil + Ribose 1-phosphate  (cytosol)